One subsystem of Skeletal Muscle ['T1(81384)'] (ACabbia/tissueModels-distance), a genome-scale metabolic model of an organism or community that the file does not name: 24 reactions and 50 genes.
The model file names no subsystems; reactions are grouped by the subsystem or pathway that their identifiers have in BiGG, VMH, KEGG or MetaCyc, so a group may be only a fragment of its pathway.

1. aldehyde dehydrogenase (acetylaldehyde, NAD), mitochondrial, EC 1.2.1.3, 1.2.1.5
   acetaldehyde + H2O + NAD(1-) → acetate + 2 H+ + NADH(2-)  (mitochondrion)
   Genes: HGNC:404 or HGNC:407

2. catalase A, peroxisomal (ethanol), EC 1.11.1.6
   ethanol + hydrogen peroxide → acetaldehyde + 2 H2O  (peroxisome)
   Genes: HGNC:1516

3. enolase, EC 4.2.1.11
   2-phosphonato-D-glycerate(3-) ⇌ H2O + phosphoenolpyruvate  (cytoplasm)
   Genes: HGNC:3350 or HGNC:3354 or HGNC:3354 or HGNC:3353

4. pyruvate kinase, EC 2.7.1.40
   ADP(3-) + H+ + phosphoenolpyruvate → ATP(4-) + pyruvate  (cytoplasm)
   Genes: HGNC:9021 or HGNC:9020 or HGNC:9021 or HGNC:9020 or HGNC:9021

5. hexokinase (D-glucose:ATP), EC 2.7.1.1, 2.7.1.2
   ATP(4-) + D-glucopyranose → ADP(3-) + D-glucopyranose 6-phosphate(2-) + H+  (cytoplasm)
   Genes: HGNC:23302 or HGNC:4195 or HGNC:4922 or HGNC:4923 or HGNC:4925

6. phosphoglycerate kinase, EC 2.7.2.3
   3-phosphonato-D-glycerate(3-) + ATP(4-) ⇌ 3-phosphonato-D-glyceroyl phosphate(4-) + ADP(3-)  (cytoplasm)
   Genes: HGNC:8896 or HGNC:8898

7. acylphosphatase, EC 3.6.1.7
   3-phosphonato-D-glyceroyl phosphate(4-) + H2O → 3-phosphonato-D-glycerate(3-) + H+ + phosphate  (cytoplasm)
   Genes: HGNC:179 or HGNC:180 or HGNC:21385

8. phosphoglycerate mutase, EC 5.4.2.1, 5.4.2.11, 5.4.2.12
   2-phosphonato-D-glycerate(3-) ⇌ 3-phosphonato-D-glycerate(3-)  (cytoplasm)
   Genes: HGNC:1093 or HGNC:8888 or HGNC:8889

9. Diphosphoglyceromutase, EC 5.4.2.4
   3-phosphonato-D-glyceroyl phosphate(4-) → 2,3-bisphosphonato-D-glycerate(5-) + H+  (cytoplasm)
   Genes: HGNC:1093 or HGNC:8888 or HGNC:8889

10. Diphosphoglycerate phosphatase
   2,3-bisphosphonato-D-glycerate(5-) + H2O → 3-phosphonato-D-glycerate(3-) + phosphate  (cytoplasm)
   Genes: HGNC:1093 or HGNC:8888 or HGNC:8889

11. glyceraldehyde-3-phosphate dehydrogenase, EC 1.2.1.12, 1.2.1.59
   glyceraldehyde 3-phosphate(2-) + NAD(1-) + phosphate ⇌ 3-phosphonato-D-glyceroyl phosphate(4-) + H+ + NADH(2-)  (cytoplasm)
   Genes: HGNC:24864 or HGNC:4141

12. L-lactate dehydrogenase, EC 1.1.1.27
   (S)-lactate + NAD(1-) ⇌ H+ + NADH(2-) + pyruvate  (cytoplasm)
   Genes: HGNC:21481 or HGNC:28335 or HGNC:30866 or (HGNC:6535 and HGNC:6541) or HGNC:6535 or HGNC:6541 or HGNC:6544

13. D-Glyceraldehyde:NAD+ oxidoreductase Glycerolipid metabolism EC:1.2.1.3
   D-glyceraldehyde + H2O + NAD(1-) ⇌ D-glycerate + 2 H+ + NADH(2-)  (cytoplasm)
   Genes: HGNC:403 or HGNC:404 or HGNC:407 or HGNC:412 or HGNC:877

14. glucose-6-phosphate isomerase, EC 5.3.1.9
   D-glucopyranose 6-phosphate(2-) ⇌ D-fructose 6-phosphate(2-)  (cytoplasm)
   Genes: HGNC:4458

15. phosphofructokinase, EC 2.7.1.11
   ATP(4-) + D-fructose 6-phosphate(2-) → ADP(3-) + keto-D-fructose 1,6-bisphosphate + H+  (cytoplasm)
   Genes: HGNC:8878 or HGNC:8876 or (HGNC:8878 and HGNC:8876) or (HGNC:8878 and HGNC:8877) or HGNC:8877 or (HGNC:8878 and HGNC:8876) or HGNC:8876 or (HGNC:8876 and HGNC:8877) or (HGNC:8877 and HGNC:8876)

16. fructose-bisphosphate aldolase, EC 4.1.2.13
   keto-D-fructose 1,6-bisphosphate ⇌ glycerone phosphate(2-) + glyceraldehyde 3-phosphate(2-)  (cytoplasm)
   Genes: HGNC:414 or HGNC:417 or HGNC:418

17. triose-phosphate isomerase, EC 5.3.1.1
   glycerone phosphate(2-) ⇌ glyceraldehyde 3-phosphate(2-)  (cytoplasm)
   Genes: HGNC:12009

18. fructose-bisphosphatase, EC 3.1.3.11
   keto-D-fructose 1,6-bisphosphate + H2O → D-fructose 6-phosphate(2-) + phosphate  (cytoplasm)
   Genes: HGNC:3606 or HGNC:3607

19. pyruvate dehydrogenase, EC 1.2.1, 1.2.1.51, 1.2.4.1
   coenzyme A(4-) + NAD(1-) + pyruvate → acetyl-CoA(4-) + CO2 + NADH(2-)  (mitochondrion)
   Genes: (HGNC:21350 and HGNC:2896 and HGNC:2898 and HGNC:8806 and HGNC:8808) or (HGNC:21350 and HGNC:2896 and HGNC:2898 and HGNC:8807 and HGNC:8808)

20. (S)-Lactate:NAD+ oxidoreductase Glycolysis / Gluconeogenesis / Pyruvate metabolism EC:1.1.1.27
   (S)-lactate + NAD(1-) ⇌ H+ + NADH(2-) + pyruvate  (peroxisome)
   Genes: HGNC:6535 or HGNC:6541

21. sn-Glycerol-3-phosphate:NAD+ 2-oxidoreductase Glycerophospholipid metabolism EC:1.1.1.8, EC 1.1.1.94
   sn-glycerol 3-phosphate(2-) + NAD(1-) ⇌ glycerone phosphate(2-) + H+ + NADH(2-)  (peroxisome)
   Genes: HGNC:4455

22. Glycolysis / Glyconeogenesis EC:2.7.1.1
   D-glucopyranose + ITP(3-) → D-glucopyranose 6-phosphate(2-) + H+ + IDP(3-)  (cytoplasm)
   Genes: HGNC:4195 or HGNC:4922 or HGNC:4923 or HGNC:4925

23. Glycolysis / Glyconeogenesis EC:2.7.1.1, EC 2.7.1.2
   dATP(4-) + D-glucopyranose → dADP(3-) + D-glucopyranose 6-phosphate(2-) + H+  (cytoplasm)
   Genes: HGNC:4195 or HGNC:4922 or HGNC:4923 or HGNC:4925

24. glycerol-3-phosphate dehydrogenase (FAD), mitochondrial, EC 1.1.99.5
   FAD [mitochondrion] + sn-glycerol 3-phosphate(2-) [cytoplasm] → glycerone phosphate(2-) [cytoplasm] + FADH2(2-) [mitochondrion]
   Genes: HGNC:4456

Genes: HGNC:179, HGNC:180, HGNC:21385, HGNC:404, HGNC:407, HGNC:1516, HGNC:1093, HGNC:8888, HGNC:8889, HGNC:3350, HGNC:3354, HGNC:3353, HGNC:414, HGNC:417, HGNC:418, HGNC:3606, HGNC:3607, HGNC:24864, HGNC:4141, HGNC:23302, HGNC:4195, HGNC:4922, HGNC:4923, HGNC:4925, HGNC:21481, HGNC:28335, HGNC:30866, HGNC:6535, HGNC:6541, HGNC:6544, HGNC:21350, HGNC:2896, HGNC:2898, HGNC:8806, HGNC:8808, HGNC:8807, HGNC:8878, HGNC:8876, HGNC:8877, HGNC:4458, HGNC:8896, HGNC:8898, HGNC:9021, HGNC:9020, HGNC:12009, HGNC:4455, HGNC:403, HGNC:412, HGNC:877, HGNC:4456

Subsystem: Glycolysis / Gluconeogenesis